Histidine metabolism in Mycobacterium bovis (strain ATCC BAA-935 / AF2122/97)
Subsystem of Path2Models BMID000000140777, a genome-scale metabolic model of Mycobacterium bovis (strain ATCC BAA-935 / AF2122/97). It holds 14 reactions and 45 genes.
The model assigns no subsystems; reactions are grouped by the KEGG pathway of their KEGG reaction, so a group may be only a fragment of its pathway. Arrows are two-way because the pipeline did not curate directions.

1. 4-imidazolone-5-propanoate:oxygen oxidoreductase (MNXR47198_i), EC 1.14.13.-, 1.17.3.2
   H2O + dioxygen + 4-Imidazolone-5-propanoate ⇌ hydrogen peroxide + hydantoin-5-propionate  (intracellular)
   Genes: Mb0916

2. N-Methylhistamine:oxygen oxidoreductase (deaminating) (copper-containing) (MNXR3522_i), EC 1.4.3.4
   H2O + N(tele)-methylhistaminium + dioxygen ⇌ NH4(+) + hydrogen peroxide + 1-methylimidazole-4-acetaldehyde  (intracellular)
   Genes: Mb3195

3. 1-(5-phospho-D-ribosyl)-ATP:diphosphate phospho-alpha-D-ribosyl-transferase (MNXR55088_i), EC 2.4.2.17
   ATP + 5-phosphoribosyl diphosphate ⇌ diphosphate(3-) + 1-(5-phospho-D-ribosyl)-ATP  (intracellular)
   Genes: Mb2145c

4. Phosphoribosyl-ATP pyrophosphohydrolase (MNXR4426_i), EC 3.6.1.31
   H(+) + diphosphate(3-) + 1-(5-phosphoribosyl)-5'-AMP ⇌ 1-(5-phospho-D-ribosyl)-ATP + H2O  (intracellular)
   Genes: Mb2146c

5. 5-Amino-2-oxopentanoate:2-oxoglutarate aminotransferase (MNXR31722_i), EC 2.6.1.9
   3-(imidazol-4-yl)-2-oxopropyl phosphate(2-) + L-glutamate ⇌ L-histidinol phosphate(1-) + 2-oxoglutarate  (intracellular)
   Genes: Mb1626 or Mb3800

6. L-Histidinol-phosphate phosphohydrolase (MNXR2969_i), EC 3.1.3.15
   L-histidinol(1+) + phosphate ⇌ L-histidinol phosphate(1-) + H2O  (intracellular)
   Genes: Mb3161

7. D-erythro-1-(Imidazol-4-yl)glycerol 3-phosphate hydro-lyase (MNXR3090_i), EC 4.2.1.19
   3-(imidazol-4-yl)-2-oxopropyl phosphate(2-) + H2O ⇌ D-erythro-1-(imidazol-4-yl)glycerol 3-phosphate(2-)  (intracellular)
   Genes: Mb1627

8. R04558 (MNXR31741_i), EC 2.4.2.-, 4.1.3.-
   H(+) + D-erythro-1-(imidazol-4-yl)glycerol 3-phosphate(2-) + 5-amino-1-(5-phospho-D-ribosyl)imidazole-4-carboxamide(2-) + L-glutamate ⇌ 5-[(5-phospho-1-deoxy-D-ribulos-1-ylimino)methylamino]-1-(5-phospho-D-ribosyl)imidazole-4-carboxamide + L-glutamine zwitterion  (intracellular)
   Genes: Mb1631 or Mb1628

9. N-(5'-Phospho-D-ribosylformimino)-5-amino-1- (5''-phospho-D-ribosyl)-4-imidazolecarboxamide ketol-isomerase (MNXR4439_i), EC 5.3.1.16
   1-(5-phospho-D-ribosyl)-5-[(5-phospho-D-ribosylamino)methylideneamino]imidazole-4-carboxamide(4-) ⇌ 5-[(5-phospho-1-deoxy-D-ribulos-1-ylimino)methylamino]-1-(5-phospho-D-ribosyl)imidazole-4-carboxamide  (intracellular)
   Genes: Mb1629

10. 1-(5-phospho-D-ribosyl)-AMP 1,6-hydrolase (MNXR4424_i), EC 3.5.4.19
   1-(5-phospho-D-ribosyl)-5-[(5-phospho-D-ribosylamino)methylideneamino]imidazole-4-carboxamide(4-) ⇌ 1-(5-phosphoribosyl)-5'-AMP + H2O  (intracellular)
   Genes: Mb1632

11. S-adenosyl-L-methionine:L-histidine N-methyltransferase (MNXR790_i), EC 2.1.1.-
   H(+) + S-adenosyl-L-homocysteine + N(pros)-methyl-L-histidine ⇌ L-histidine zwitterion + S-adenosyl-L-methionine  (intracellular)
   Genes: Mb0092 or Mb0193 or Mb0219c or Mb0229c or Mb0387c or Mb0533 or Mb0534 or Mb0575c or Mb0582 or Mb0905 or Mb1184c or Mb1252c or Mb1438c or Mb1440c or Mb1535c or Mb1550 or Mb2010 or Mb2655 or Mb2708c or Mb2976 or Mb2983c or Mb2990c or Mb3229 or Mb3291 or Mb3351c or Mb3374

12. L-histidinal:NAD+ oxidoreductase (MNXR59227_i), EC 1.1.1.23
   H2O + L-histidinal + NAD(+) ⇌ 2 H(+) + NADH(2-) + L-histidine zwitterion  (intracellular)
   Genes: Mb1625

13. Imidazole acetaldehyde:NAD+ oxidoreductase (MNXR3098_i), EC 1.2.1.3
   2 H(+) + NADH(2-) + imidazole-4-acetate ⇌ imidazole-4-acetaldehyde + H2O + NAD(+)  (intracellular)
   Genes: Mb0152 or Mb0228c or Mb0467 or Mb0791 or Mb2883c or Mb3321

14. L-Histidinol:NAD+ oxidoreductase (MNXR58251_i), EC 1.1.1.23
   H(+) + NADH(2-) + L-histidinal ⇌ L-histidinol(1+) + NAD(+)  (intracellular)
   Genes: Mb1625

Genes: Mb0916, Mb0152, Mb0228c, Mb0467, Mb0791, Mb2883c, Mb3321, Mb3195, Mb2145c, Mb1625, Mb3161, Mb1626, Mb3800, Mb1627, Mb1629, Mb1632, Mb2146c, Mb1631, Mb1628, Mb0092, Mb0193, Mb0219c, Mb0229c, Mb0387c, Mb0533, Mb0534, Mb0575c, Mb0582, Mb0905, Mb1184c, Mb1252c, Mb1438c, Mb1440c, Mb1535c, Mb1550, Mb2010, Mb2655, Mb2708c, Mb2976, Mb2983c, Mb2990c, Mb3229, Mb3291, Mb3351c, Mb3374